One subsystem of bin.3.orig (franciscozorrilla/metaGEM), a genome-scale metabolic model of an organism or community that the file does not name: 5 reactions and 2 genes.
The model file names no subsystems; reactions are grouped by the subsystem or pathway that their identifiers have in BiGG, VMH, KEGG or MetaCyc, so a group may be only a fragment of its pathway.

- Acetyl-CoA + Decanoyl CoA <=> 3-Oxododecanoyl-CoA + Coenzyme A in the cytosol. Acetyl CoA C acyltransferase  decanoyl CoA (EC 2.3.1.16), no gene assigned.
- Acetyl-CoA + Dodecanoyl CoA n C120CoA <=> 3-Oxotetradecanoyl-CoA + Coenzyme A in the cytosol. Acetyl CoA C acyltransferase  dodecanoyl CoA, no gene assigned.
- O2 + 2 2-Methylbutanoyl-CoA => 2 H2O + 2 Trans-2-Methylbut-2-enoyl-CoA in the cytosol. Acyl CoA dehydrogenase  2 methylbutnoyl CoA (EC 1.3.99.2), encoded by NODE_565_length_4862_cov_3_274808.
- Nicotinamide adenine dinucleotide + Decanoyl CoA <=> Trans-Dec-2-enoyl-CoA + H+ + Nicotinamide adenine dinucleotide - reduced in the cytosol. Acyl CoA dehydrogenase  decanoyl CoA (EC 1.1.1, 1.3.99.3), encoded by NODE_313_length_6980_cov_3_905560 or NODE_565_length_4862_cov_3_274808.
- Nicotinamide adenine dinucleotide + Dodecanoyl CoA n C120CoA <=> H+ + Nicotinamide adenine dinucleotide - reduced + Trans Dodec 2 enoyl CoA in the cytosol. Acyl CoA dehydrogenase  dodecanoyl CoA, encoded by NODE_313_length_6980_cov_3_905560 or NODE_565_length_4862_cov_3_274808.

Subsystem: Lipids